Xylene degradation in Mycobacteroides abscessus
Subsystem of 36809.583 (emmamglass/ProbioticsAndWomensHealth), a genome-scale metabolic model of Mycobacteroides abscessus. It holds 5 reactions and 4 genes.
The model file names no subsystems; reactions are grouped by the subsystem or pathway that their identifiers have in BiGG, VMH, KEGG or MetaCyc, so a group may be only a fragment of its pathway.
Identifiers like fla:SY85_23985 are KEGG genes, often of other species, which seem to stand in for this genome's matching genes.

- 2-Hydroxy-5-methyl-cis,cis-muconic semialdehyde + H2O → 2-Hydroxy-cis-hex-2,4-dienoate + Formate + H+ in the cytosol. 2-Hydroxy-5-methyl-cis,cis-muconic-semialdehyde formylhydrolase (EC 3.7.1.9), encoded by fla:SY85_23985 or asj:AsACE_CH00356.
- 4-Tolylcarbinol + NAD ⇌ p-Tolualdehyde + NADH + H+ in the cytosol. 4-Methylbenzyl alcohol:NAD+ oxidoreductase (EC 1.1.1.90), encoded by mab:MAB_4388.
- 2-Methylbenzyl alcohol + NAD ⇌ o-Tolualdehyde + NADH + H+ in the cytosol. rxn03650 (EC 1.1.1.90), encoded by mab:MAB_4388.
- 3-methylbenzylalcohol + NAD ⇌ m-Tolualdehyde + NADH + H+ in the cytosol. Benzyl alcohol dehydrogenase (EC 1.1.1.90), encoded by mab:MAB_4388.
- 2-Hydroxy-5-methyl-cis,cis-muconate ⇌ 2-Oxo-5-methyl-cis-muconate in the cytosol. 2-Hydroxy-5-Methyl-Cis,Cis-Muconate 2-Oxo-5-Methyl-Cis-Muconate Isomerase (EC 5.3.2.-), encoded by byi:BYI23_C004210.